Propanoate metabolism in Gardnerella vaginalis
Subsystem of 2702.336 (emmamglass/bacterialvaginosis_interactions), a genome-scale metabolic model of Gardnerella vaginalis. It holds 4 reactions and 4 genes.
The model file names no subsystems; reactions are grouped by the subsystem or pathway that their identifiers have in BiGG, VMH, KEGG or MetaCyc, so a group may be only a fragment of its pathway.
Identifiers like gva:HMPREF0424_0663 are KEGG genes, often of other species, which seem to stand in for this genome's matching genes.

reaction | equation | compartment | EC | gene rule | PMID
rxn00741_c: 2-Hydroxybutyrate:NAD+ oxidoreductase | 2-Hydroxybutyrate + NAD <=> NADH + H+ + 2-Oxobutyrate | cytosol | 1.1.1.27 | gva:HMPREF0424_0663 | -
rxn35425_c: 2-Oxobutanoate formate lyase | 2-Oxobutyrate + CoA <=> Formate + Propionyl-CoA | cytosol | 2.3.1.-, 2.3.1.54 | gva:HMPREF0424_0886 | -
rxn28107_c: PTAALT-RXN | Phosphate + Propionyl-CoA <=> Propionyl phosphate + CoA | cytosol | 2.3.1.-, 2.3.1.222, 2.3.1.8 | gva:HMPREF0424_0624 | -
rxn28091_c: ATP:propanoate phosphotransferase | Propionate + ATP <=> ADP + Propionyl phosphate | cytosol | 2.7.2.1, 2.7.2.15 | gva:HMPREF0424_0623 | -